2021361.5 (emmamglass/bacterialvaginosis_interactions): Transport
Organism: Bifidobacteriaceae bacterium NR017
60 reactions.
The model file names no subsystems; reactions are grouped by the subsystem or pathway that their identifiers have in BiGG, VMH, KEGG or MetaCyc, so a group may be only a fragment of its pathway.

- Oxaloacetate [extracellular] + Citrate [extracellular] <=> Citrate [cytosol] + Oxaloacetate [cytosol]. Dicarboxylate/tricarboxylate carrier (oaa:cit), no gene assigned.
- 5-Methyltetrahydrofolate [extracellular] <=> 5-Methyltetrahydrofolate [cytosol]. 5-Methyltetrahydrofolate mitochondrial transport via diffusion, no gene assigned.
- Selenite [extracellular] + H2O [extracellular] + ATP [cytosol] <=> ADP [cytosol] + Phosphate [cytosol] + H+ [cytosol] + Selenite [cytosol]. TRANS-RXN0-479.cp, no gene assigned.
- Mn2+ [extracellular] <=> Mn2+ [cytosol]. manganese transport in via permease (no H+), no gene assigned.
- H+ [extracellular] + Ca2+ [extracellular] <=> Ca2+ [cytosol] + H+ [cytosol]. calcium transport in/out via proton antiporter (EC 2.A.19.-.-), no gene assigned.
- FADH2 [extracellular] <=> FADH2 [cytosol]. Intracellular_FADH2_transport, no gene assigned.
- Farnesylfarnesylgeraniol [extracellular] <=> Farnesylfarnesylgeraniol [cytosol]. all-trans-Octaprenyl diphosphate, no gene assigned.
- L-ala-L-his [extracellular] <=> L-ala-L-his [cytosol]. Dipeptide transport (ala-his), no gene assigned.
- UDP-N-acetylglucosamine [extracellular] <=> UDP-N-acetylglucosamine [cytosol]. UDP-N-acetyl-D-glucosamine transport via diffusion (extracellular to periplasm), no gene assigned.
- Malonyl-CoA [extracellular] <=> Malonyl-CoA [cytosol]. -, no gene assigned.
- tetracosanoate [extracellular] <=> tetracosanoate [cytosol]. fatty acid peroxisomal transport, no gene assigned.
- hexadecanoyl-acp [extracellular] <=> hexadecanoyl-acp [cytosol]. Acyl-[acyl-carrier-protein] transporter, mitochondrial, no gene assigned.
- methymenaquinol 7 [extracellular] + Tetrathionate [extracellular] <=> methylmenaquinone 7 [cytosol] + 2 H2S2O3 [cytosol]. Tetrathionate Reductase, no gene assigned.
- 2 fe3 [extracellular] + methymenaquinol 7 [extracellular] <=> 2 Fe2+ [cytosol] + 2 H+ [cytosol] + methylmenaquinone 7 [cytosol]. Fe (III) Reductase (methylmenaquinone 7: 2H per 2 e-), no gene assigned.
- methymenaquinol 7 [extracellular] + 2 Co3+ [extracellular] <=> 2 H+ [cytosol] + 2 Co2+ [cytosol] + methylmenaquinone 7 [cytosol]. Co(III) Reductase: S. oneidensis, no gene assigned.
- Co2+ [extracellular] + H2O [extracellular] + ATP [cytosol] <=> ADP [cytosol] + Phosphate [cytosol] + H+ [cytosol] + Co2+ [cytosol]. Rxnbwi-115367.Ce, no gene assigned.
- Sulfite [extracellular] + 3 methymenaquinol 7 [extracellular] <=> 3 H2O [cytosol] + H2S [cytosol] + 3 methylmenaquinone 7 [cytosol]. Sulfite Reductase (methylmenaquinone), no gene assigned.
- Dethiobiotin [extracellular] <=> Dethiobiotin [cytosol]. Transport of dethiobiotin, mitochondrial, no gene assigned.
- L-met-L-ala [extracellular] <=> L-met-L-ala [cytosol]. Dipeptide transport (met-ala), no gene assigned.
- dAMP [extracellular] <=> dAMP [cytosol]. dAMP transport via diffusion (extracellular to periplasm), no gene assigned.
- Sulfate [extracellular] + 2 Na+ [extracellular] <=> 2 Na+ [cytosol] + Sulfate [cytosol]. sulfate transport via sodium symport, no gene assigned.
- Sulfite [extracellular] + H+ [extracellular] <=> H+ [cytosol] + Sulfite [cytosol]. sulfate transport exchange via proton symport, no gene assigned.
- Mg [extracellular] + 2 H+ [extracellular] <=> 2 H+ [cytosol] + Mg [cytosol]. magnesium (Mg+2) transport in/out via proton antiport (periplasm), no gene assigned.
- 3-Methyl-2-oxobutanoate [extracellular] <=> 3-Methyl-2-oxobutanoate [cytosol]. 3-methyl-2-oxobutanoate transport, diffusion, mitochondrial, no gene assigned.
- 3MOP [extracellular] <=> 3MOP [cytosol]. 3-Methyl-2-oxopentanoate transport, diffusion, mitochondrial, no gene assigned.
- Sphinganine 1-phosphate [extracellular] <=> Sphinganine 1-phosphate [cytosol]. sphinganine 1-phosphate endoplasmic reticular transport, no gene assigned.
- L-ala-L-gln [extracellular] <=> L-ala-L-gln [cytosol]. Dipeptide transport (ala-gln), no gene assigned.
- fructoselysine [extracellular] <=> fructoselysine [cytosol]. fructoselysine transporter via diffusion (extracellular), no gene assigned.
- fructoselysine [extracellular] + H+ [extracellular] <=> H+ [cytosol] + fructoselysine [cytosol]. Fructoselysine transport via proton symport (periplasm), no gene assigned.
- H+ [extracellular] + Celloheptaose [extracellular] <=> Celloheptaose [cytosol] + H+ [cytosol]. Trans-Rxnavi-26524.Ce.Brachyexp.Cpd0-1133_Cpd0-1133, no gene assigned.
- L-ala-L-leu [extracellular] <=> L-ala-L-leu [cytosol]. Dipeptide transport (ala-leu), no gene assigned.
- Farnesyldiphosphate [extracellular] <=> Farnesyldiphosphate [cytosol]. farnesyl diphosphate transport (mitochondrial), no gene assigned.
- Selenocysteine [extracellular] <=> Selenocysteine [cytosol]. TRANS-RXN0-480.cp, no gene assigned.
- L-alanine-D-glutamate-meso-2,6-diaminoheptanedioate-D-alanine [extracellular] <=> L-alanine-D-glutamate-meso-2,6-diaminoheptanedioate-D-alanine [cytosol]. LalaDgluMdapDala (pentapeptide) transport via diffusion (extracellular to periplasm), no gene assigned.
- Catechol [extracellular] <=> Catechol [cytosol]. catechol transport via diffusion (extracellular to periplasm), no gene assigned.
- Tetradecenoyl-CoA [extracellular] + H2O [extracellular] + ATP [cytosol] <=> ADP [cytosol] + Phosphate [cytosol] + H+ [cytosol] + Tetradecenoyl-CoA [cytosol]. fatty acid peroxisomal transport via ABC system, no gene assigned.
- Supraene [extracellular] <=> Supraene [cytosol]. squalene endoplamic reticular transport, no gene assigned.
- TPP [extracellular] <=> TPP [cytosol]. Mitochondrial thiamine pyrophosphate carrier 1, no gene assigned.
- Ala-Ala [extracellular] <=> Ala-Ala [cytosol]. D-alanyl-D-alanine (DalaDala) transport via diffusion (extracellular to periplasm), no gene assigned.
- 2 Cl- [extracellular] + H+ [extracellular] <=> H+ [cytosol] + 2 Cl- [cytosol]. Chloride/Proton Antiport, no gene assigned.
- L-Prolinylglycine [extracellular] <=> L-Prolinylglycine [cytosol]. L-Prolinylglycine transport via diffusion (extracellular to periplasm), no gene assigned.
- Acetyl-ACP [extracellular] <=> Acetyl-ACP [cytosol]. Acyl-[acyl-carrier-protein] transporter, mitochondrial, no gene assigned.
- L-Glutamate [extracellular] + L-Proline [extracellular] <=> L-Glutamate [cytosol] + L-Proline [cytosol]. -, no gene assigned.
- L-Glutamate [extracellular] + L-Aspartate [extracellular] <=> L-Glutamate [cytosol] + L-Aspartate [cytosol]. aspartate-glutamate peroxisomal shuttle, no gene assigned.
- L-Lysine [extracellular] <=> L-Lysine [cytosol]. L-lysine transport via diffusion (extracellular to periplasm), no gene assigned.
- 2 H+ [extracellular] + 2 L-Histidine [extracellular] <=> 2 H+ [cytosol] + 2 L-Histidine [cytosol]. Cotransport of L-histidine and H+, no gene assigned.
- 2 L-Alanine [extracellular] + 2 H+ [extracellular] <=> 2 L-Alanine [cytosol] + 2 H+ [cytosol]. Cotransport of L-alanine and H+, no gene assigned.
- 2 Glycine [extracellular] + 2 H+ [extracellular] <=> 2 Glycine [cytosol] + 2 H+ [cytosol]. Cotransport of L-glycine and H+, no gene assigned.
- L-Asparagine [extracellular] <=> L-Asparagine [cytosol]. Trans-Rxnbwi-115362.Ce.Maizeexp.Asn_Asn, no gene assigned.
- L-Tryptophan [extracellular] <=> L-Tryptophan [cytosol]. tryptophan uptake, no gene assigned.
- L-Tyrosine [extracellular] <=> L-Tyrosine [cytosol]. L-tyrosine transport via diffusion (extracellular to periplasm), no gene assigned.
- L-Threonine [extracellular] + Na+ [extracellular] <=> L-Threonine [cytosol] + Na+ [cytosol]. L-threonine  via sodium symport (periplasm), no gene assigned.
- 2 L-Phenylalanine [extracellular] + 2 H+ [extracellular] <=> 2 L-Phenylalanine [cytosol] + 2 H+ [cytosol]. Cotransport of L-phenylalanine and H+, no gene assigned.
- L-Arginine [extracellular] + L-Glutamine [extracellular] <=> L-Arginine [cytosol] + L-Glutamine [cytosol]. sodium independent glutamine/arginine exchange, no gene assigned.
- 2 L-Methionine [extracellular] + 2 H+ [extracellular] <=> 2 L-Methionine [cytosol] + 2 H+ [cytosol]. Cotransport of L-methionine and H+, no gene assigned.
- 2 H+ [extracellular] + 2 L-Cysteine [extracellular] <=> 2 H+ [cytosol] + 2 L-Cysteine [cytosol]. Cotransport of L-cysteine and H+, no gene assigned.
- 2 L-Serine [extracellular] + 2 H+ [extracellular] <=> 2 L-Serine [cytosol] + 2 H+ [cytosol]. Cotransport of L-serine and H+, no gene assigned.
- H+ [extracellular] + L-Valine [extracellular] <=> H+ [cytosol] + L-Valine [cytosol]. Trans-Rxnbwi-115637.Ce.Maizeexp.Val_Val, no gene assigned.
- L-Isoleucine [extracellular] + Na+ [extracellular] <=> L-Isoleucine [cytosol] + Na+ [cytosol]. L-Isoleucine Transport In Via Sodium Symport, no gene assigned.
- 2 H+ [extracellular] + 2 L-Leucine [extracellular] <=> 2 H+ [cytosol] + 2 L-Leucine [cytosol]. Cotransport of L-leucine and H+, no gene assigned.